TBE6-bin-02 (celawson87/reverseEcology): Nitrogen metabolism
Organism: an organism or community that the file does not name
4 reactions and 7 genes.
The model file names no subsystems; reactions are grouped by the subsystem or pathway that their identifiers have in BiGG, VMH, KEGG or MetaCyc, so a group may be only a fragment of its pathway.

1. ammonium-hydroxide:NADP+ oxidoreductase (rxn00568_c), EC 1.6.6.-, 1.7.1.15, 1.7.1.4
   3 NADH + 5 H+ + Nitrite -> 2 H2O + 3 NAD + NH3  (cytosol)
   Genes: TBE6-bin-02_CDS_6095 or TBE6-bin-02_CDS_5296 or TBE6-bin-02_CDS_5592 or TBE6-bin-02_CDS_4109 or TBE6-bin-02_CDS_4282

2. carbonate hydro lyase carbon dioxide forming (rxn00102_c), EC 4.2.1.1
   H+ + H2CO3 <-> H2O + CO2  (cytosol)
   Genes: TBE6-bin-02_CDS_4454

3. ammonia NAD oxidoreductase (rxn00109_c), EC 1.7.1.10, 1.7.99.1
   H2O + NAD + NH3 <-> NADH + 2 H+ + Hydroxylamine  (cytosol)
   Genes: TBE6-bin-02_CDS_3854

4. Nitrite reductase NADPH (rxn00569_c), EC 1.7.1.4
   3 NADPH + 5 H+ + Nitrite -> 2 H2O + 3 NADP + NH3  (cytosol)
   Genes: TBE6-bin-02_CDS_6095 or TBE6-bin-02_CDS_5296 or TBE6-bin-02_CDS_5592 or TBE6-bin-02_CDS_4282 or TBE6-bin-02_CDS_4109

Genes: TBE6-bin-02_CDS_6095, TBE6-bin-02_CDS_5296, TBE6-bin-02_CDS_5592, TBE6-bin-02_CDS_4109, TBE6-bin-02_CDS_4282, TBE6-bin-02_CDS_4454, TBE6-bin-02_CDS_3854